# De Novo Triacylglycerol Biosynthesis TG(14:0/20:3(5Z,8Z,11Z)/22:5(7Z,10Z,13Z,16Z,19Z)) (SMP0016543, PW017418)

Organism: Homo sapiens
Category: Metabolic

## Description
A triglyceride (TG, triacylglycerol, TAG, or triacylglyceride) is an ester derived from glycerol and three fatty acids. Triglycerides are the main constituents of body fat in humans and other animals, as well as vegetable fat. They are also present in the blood to enable the bidirectional transference of adipose fat and blood glucose from the liver, and are a major component of human skin oils. (Wikipedia) De novo biosynthesis of triglycerides is also known as the phosphatidic acid pathway, and it is mainly associated with the liver and adipose tissue. All membrane-localized enzymes are coloured dark green in the image. First, dihydroxyacetone phosphate (or glycerone phosphate) from glycolysis is used by the cytosolic enzyme glycerol-3-phosphate dehydrogenase [NAD(+)] to synthesize sn-glycerol 3-phosphate. Second, the mitochondrial outer membrane enzyme glycerol-3-phosphate acyltransferase esterifies an acyl-group to the sn-1 position of sn-glycerol 3-phosphate to form 1-acyl-sn-glycerol 3-phosphate (lysophosphatidic acid or LPA). The next three steps are localized to the endoplasmic reticulum membrane. The enzyme 1-acyl-sn-glycerol-3-phosphate acyltransferase converts LPA into phosphatidic acid (1,2-diacyl-sn-glycerol 3-phosphate) by esterifying an acyl-group to the sn-2 position of the glycerol backbone. Next, magnesium-dependent phosphatidate phosphatase catalyzes the conversion of phosphatidic acid into diacylglycerol. Last, the enzyme diacylglycerol O-acyltransferase synthesizes triacylglycerol from diacylglycerol and a fatty acyl-CoA.

## Reactions
1. NADH + Dihydroxyacetone phosphate + Hydrogen Ion => NAD + Glycerol 3-phosphate; catalyst: Glycerol-3-phosphate dehydrogenase [NAD(+)], cytoplasmic (GPD1)
2. Tetradecanoyl-CoA + Glycerol 3-phosphate => Coenzyme A + LPA(14:0/0:0); catalyst: Glycerol-3-phosphate acyltransferase 1, mitochondrial (GPAM)
3. LPA(14:0/0:0) + Meadoyl-CoA => Coenzyme A + PA(14:0/20:3(5Z,8Z,11Z)); catalyst: 1-acyl-sn-glycerol-3-phosphate acyltransferase alpha (AGPAT1)
4. Water + PA(14:0/20:3(5Z,8Z,11Z)) => DG(14:0/20:3(5Z,8Z,11Z)/0:0) + Phosphate; catalyst: Phosphatidate phosphatase LPIN1 (LPIN1)
5. Clupanodonoyl-CoA + DG(14:0/20:3(5Z,8Z,11Z)/0:0) => TG(14:0/20:3(5Z,8Z,11Z)/22:5(7Z,10Z,13Z,16Z,19Z)) + Coenzyme A; catalyst: Diacylglycerol O-acyltransferase 1 (DGAT1)

## Linked pathways
Glycolysis via Dihydroxyacetone phosphate

## Proteins
Glycerol-3-phosphate acyltransferase 1, mitochondrial (GPAM, Q9HCL2); Glycerol-3-phosphate dehydrogenase [NAD(+)], cytoplasmic (GPD1, P21695); 1-acyl-sn-glycerol-3-phosphate acyltransferase alpha (AGPAT1, Q99943); Diacylglycerol O-acyltransferase 1 (DGAT1, O75907); Phosphatidate phosphatase LPIN1 (LPIN1, Q14693)

## Metabolites
Clupanodonoyl-CoA; Coenzyme A; DG(14:0/20:3(5Z,8Z,11Z)/0:0); Dihydroxyacetone phosphate; Glycerol 3-phosphate; Hydrogen Ion; LPA(14:0/0:0); Meadoyl-CoA; NAD; NADH; PA(14:0/20:3(5Z,8Z,11Z)); Phosphate; TG(14:0/20:3(5Z,8Z,11Z)/22:5(7Z,10Z,13Z,16Z,19Z)); Tetradecanoyl-CoA; Water

## References
PMID 18238778, PMID 21873652, PMID 16214399, PMID 8944226, PMID 24549054, PMID 7772607, PMID 14702039, PMID 17974005